superoxide radicals degradation in an organism or community that the file does not name
Subsystem of filtered-Reactions.tbl (DriesClose/Validation-PaRMMoSaHN), a genome-scale metabolic model of an organism or community that the file does not name. It holds 3 reactions and 1 gene.

1. hydrogen-peroxide:hydrogen-peroxide oxidoreductase, EC 1.11.1.6, 1.11.1.21
   2 H2O2 -> 2 H2O + O2  (cytosol)
   Genes: NOEMGP_01435
   KEGG R00009; MetaNetX MNXR96455

2. methanol:hydrogen-peroxide oxidoreductase, EC 1.11.1.6, 1.11.1.21
   H2O2 + Methanol -> 2 H2O + Formaldehyde  (cytosol)
   Genes: NOEMGP_01435
   KEGG R00602; MetaNetX MNXR103159

3. Hydorogen-peroxide:hydrogen-peroxide oxidoreductase, EC 1.11.1.6, 1.11.1.21
   4 O2 + 2 3-Hydroxyanthranilate -> 2 H+ + 2 H2O2 + 2 O2- + Cinnavalininate  (cytosol)
   Genes: NOEMGP_01435